PWY-8184 in an organism or community that the file does not name
Subsystem of bsubtilis (hollowjellyfish0405/GEM-Analysis-gapseq-AlphaGEM-Zebrafish), a genome-scale metabolic model of an organism or community that the file does not name. It holds 4 reactions and 2 genes.

reaction | equation | compartment | EC | gene rule | PMID
rxn00806_c0: L-Leucine:2-oxoglutarate aminotransferase | 2-Oxoglutarate + L-Leucine <=> L-Glutamate + 4MOP | cytosol | 2.6.1.42 | sp_O31461_O31461 or sp_P39576_P39576 | -
rxn00903_c0: L-Valine:2-oxoglutarate aminotransferase | 2-Oxoglutarate + L-Valine <=> L-Glutamate + 3-Methyl-2-oxobutanoate | cytosol | 2.6.1.42 | sp_O31461_O31461 or sp_P39576_P39576 | -
rxn01575_c0: L-Isoleucine:2-oxoglutarate aminotransferase | 2-Oxoglutarate + L-Isoleucine <=> L-Glutamate + 3MOP | cytosol | 2.6.1.42 | sp_O31461_O31461 or sp_P39576_P39576 | -
rxn05940_c0: 2-oxobutanoate:ferredoxin 2-oxidoreductase (CoA-propionylating) | CoA + 2-Oxobutyrate + 2 Oxidizedferredoxin => H+ + CO2 + Propionyl-CoA + 2 Reducedferredoxin | cytosol | 1.2.7.1, 1.2.7.2 | - | -

Genes: sp_O31461_O31461, sp_P39576_P39576